Transport in Achromobacter xylosoxidans
Subsystem of Achromobacter xylosoxidans GCA_001298895.1 (cristalzucsd/Achromobacter_xylosoxidans), a genome-scale metabolic model of Achromobacter xylosoxidans. It holds 40 reactions and 3 genes.
The model file names no subsystems; reactions are grouped by the subsystem or pathway that their identifiers have in BiGG, VMH, KEGG or MetaCyc, so a group may be only a fragment of its pathway.

1. DsbA protein reoxidation reaction (aerobic)
   Periplasmic protein disulfide isomerase I (reduced) [periplasm] + Ubiquinone-8 [cytoplasm] => Ubiquinol-8 [cytoplasm] + Periplasmic protein disulfide isomerase I (oxidized) [periplasm]
   Genes: G_CUI68818__46__1 [CUI68818.1] and G_CUJ15897__46__1 [CUJ15897.1]

2. gg4abut transport via diffusion
   Gamma-glutamyl-gamma aminobutyric acid [extracellular] <=> Gamma-glutamyl-gamma aminobutyric acid [periplasm]

3. gg4abut transport via diffusion
   Gamma-glutamyl-gamma aminobutyric acid [periplasm] <=> Gamma-glutamyl-gamma aminobutyric acid [cytoplasm]

4. acglu transport via diffusion
   N-Acetyl-L-glutamate [extracellular] <=> N-Acetyl-L-glutamate [periplasm]

5. acglu transport via diffusion
   N-Acetyl-L-glutamate [periplasm] <=> N-Acetyl-L-glutamate [cytoplasm]

6. Ammonia monooxygenase
   2 H+ [cytoplasm] + Ammonium [periplasm] + Ubiquinol-8 [cytoplasm] + O2 [periplasm] => H2O [periplasm] + 3 H+ [periplasm] + Ubiquinone-8 [cytoplasm] + Hydroxylamine [periplasm]
   Genes: G_CUJ25191__46__1 [CUJ25191.1]

7. Hydroxylamine transport via diffusion
   Hydroxylamine [periplasm] => Hydroxylamine [cytoplasm]

8. glu__D transport via diffusion
   D-Glutamate [extracellular] <=> D-Glutamate [periplasm]

9. glu__D transport via diffusion
   D-Glutamate [periplasm] <=> D-Glutamate [cytoplasm]

10. Hydroxylamine transport via diffusion
   Hydroxylamine [extracellular] => Hydroxylamine [periplasm]

11. Dipeptide transport via ABC system gly asp
   ATP [cytoplasm] + H2O [cytoplasm] + Gly asp L [extracellular] => H+ [cytoplasm] + ADP [cytoplasm] + Phosphate [cytoplasm] + Gly asp L [periplasm]

12. Dipeptide transport via diffusion
   Gly asp L [periplasm] => Gly asp L [cytoplasm]

13. Dipeptide transport via ABC system gly glu
   ATP [cytoplasm] + H2O [cytoplasm] + Gly glu L [extracellular] => H+ [cytoplasm] + ADP [cytoplasm] + Phosphate [cytoplasm] + Gly glu L [periplasm]

14. Dipeptide transport via diffusion
   Gly glu L [periplasm] => Gly glu L [cytoplasm]

15. Dipeptide transport via ABC system ala gly
   ATP [cytoplasm] + H2O [cytoplasm] + L alanylglycine [extracellular] => H+ [cytoplasm] + ADP [cytoplasm] + Phosphate [cytoplasm] + L alanylglycine [periplasm]

16. L_alagly transport via diffusion
   L alanylglycine [periplasm] => L alanylglycine [cytoplasm]

17. Dipeptide transport via ABC system gly pro L
   ATP [cytoplasm] + H2O [cytoplasm] + Gly pro L [extracellular] => H+ [cytoplasm] + ADP [cytoplasm] + Phosphate [cytoplasm] + Gly pro L [periplasm]

18. gly_pro__L transport via diffusion
   Gly pro L [periplasm] => Gly pro L [cytoplasm]

19. Dipeptide transport via ABC system ala asp
   ATP [cytoplasm] + H2O [cytoplasm] + Ala L asp L [extracellular] => H+ [cytoplasm] + ADP [cytoplasm] + Phosphate [cytoplasm] + Ala L asp L [periplasm]

20. ala_L_asp__L transport via diffusion
   Ala L asp L [periplasm] => Ala L asp L [cytoplasm]

21. Dipeptide transport via ABC system ala gln
   ATP [cytoplasm] + H2O [cytoplasm] + Ala Gln [extracellular] => H+ [cytoplasm] + ADP [cytoplasm] + Phosphate [cytoplasm] + Ala Gln [periplasm]

22. ala_L_gln__L transport via diffusion
   Ala Gln [periplasm] => Ala Gln [cytoplasm]

23. Dipeptide transport via ABC system ala glu
   ATP [cytoplasm] + H2O [cytoplasm] + Ala L glu L [extracellular] => H+ [cytoplasm] + ADP [cytoplasm] + Phosphate [cytoplasm] + Ala L glu L [periplasm]

24. ala_L_glu__L transport via diffusion
   Ala L glu L [periplasm] => Ala L glu L [cytoplasm]

25. Dipeptide transport via ABC system ala his
   ATP [cytoplasm] + H2O [cytoplasm] + Ala His [extracellular] => H+ [cytoplasm] + ADP [cytoplasm] + Phosphate [cytoplasm] + Ala His [periplasm]

26. ala_L_his__L transport via diffusion
   Ala His [periplasm] => Ala His [cytoplasm]

27. Dipeptide transport via ABC system ala leu
   ATP [cytoplasm] + H2O [cytoplasm] + Ala Leu [extracellular] => H+ [cytoplasm] + ADP [cytoplasm] + Phosphate [cytoplasm] + Ala Leu [periplasm]

28. ala_L_leu__L transport via diffusion
   Ala Leu [periplasm] => Ala Leu [cytoplasm]

29. Dipeptide transport via ABC system ala thr
   ATP [cytoplasm] + H2O [cytoplasm] + Ala L Thr L [extracellular] => H+ [cytoplasm] + ADP [cytoplasm] + Phosphate [cytoplasm] + Ala L Thr L [periplasm]

30. ala_L_Thr__L transport via diffusion
   Ala L Thr L [periplasm] => Ala L Thr L [cytoplasm]

31. Dipeptide transport via ABC system gly asn
   ATP [cytoplasm] + H2O [cytoplasm] + Gly asn L [extracellular] => H+ [cytoplasm] + ADP [cytoplasm] + Phosphate [cytoplasm] + Gly asn L [periplasm]

32. gly_asn__L transport via diffusion
   Gly asn L [periplasm] => Gly asn L [cytoplasm]

33. Dipeptide transport via ABC system gly gln
   ATP [cytoplasm] + H2O [cytoplasm] + Gly Gln [extracellular] => H+ [cytoplasm] + ADP [cytoplasm] + Phosphate [cytoplasm] + Gly Gln [periplasm]

34. gly_gln__L transport via diffusion
   Gly Gln [periplasm] => Gly Gln [cytoplasm]

35. Dipeptide transport via ABC system gly met
   ATP [cytoplasm] + H2O [cytoplasm] + Gly Met [extracellular] => H+ [cytoplasm] + ADP [cytoplasm] + Phosphate [cytoplasm] + Gly Met [periplasm]

36. gly_met__L transport via diffusion
   Gly Met [periplasm] => Gly Met [cytoplasm]

37. Dipeptide transport via ABC system met ala
   ATP [cytoplasm] + H2O [cytoplasm] + Met L ala L [extracellular] => H+ [cytoplasm] + ADP [cytoplasm] + Phosphate [cytoplasm] + Met L ala L [periplasm]

38. met_L_ala__L transport via diffusion
   Met L ala L [periplasm] => Met L ala L [cytoplasm]

39. Cytochrome bc1 complex III
   2 H+ [cytoplasm] + Ubiquinol-8 [cytoplasm] + 2 oxidized cytochrome c [periplasm] => 4 H+ [periplasm] + Ubiquinone-8 [cytoplasm] + 2 reduced cytochrome c [periplasm]

40. Cytochrome c oxidase terminal oxidase
   4 H+ [cytoplasm] + 0.5 O2 [cytoplasm] + 2 reduced cytochrome c [periplasm] => 2 H+ [periplasm] + H2O [cytoplasm] + 2 oxidized cytochrome c [periplasm]

Genes: G_CUI68818__46__1, G_CUJ15897__46__1, G_CUJ25191__46__1